One subsystem of blankName (saracardoso/Metabolic_Models), a genome-scale metabolic model of Homo sapiens: 8 reactions and 3 genes.

1. MAR08664, EC 4.2.1.56
   (3S)-citramalyl-CoA => H2O + itaconyl-CoA  (mitochondria) Closed in the default model.

2. MAR08662, EC 6.2.1.5
   CoA + GTP + itaconate <=> GDP + itaconyl-CoA + Pi  (mitochondria)
   Genes: (SUCLG1 and SUCLG2) or (SUCLA2 and SUCLG1)

3. MAR08663, EC 6.2.1.5
   ADP + itaconyl-CoA + Pi <=> ATP + CoA + itaconate  (mitochondria)
   Genes: (SUCLG1 and SUCLG2) or (SUCLA2 and SUCLG1)

4. MAR08665, EC 4.2.1.56
   (3S)-citramalyl-CoA => H2O + mesaconyl-CoA  (mitochondria) Closed in the default model.

5. MAR08667, EC 6.2.1.5
   ADP + mesaconyl-CoA + Pi <=> ATP + CoA + mesaconate  (mitochondria)
   Genes: (SUCLG1 and SUCLG2) or (SUCLA2 and SUCLG1)

6. MAR08668, EC 6.2.1.5
   CoA + GTP + mesaconate <=> GDP + mesaconyl-CoA + Pi  (mitochondria)
   Genes: (SUCLG1 and SUCLG2) or (SUCLA2 and SUCLG1)

7. MAR08669
   H2O + mesaconyl-CoA => acetyl-CoA + pyruvate  (mitochondria) Closed in the default model.

8. MAR08666, EC 4.1.3.25
   (3S)-citramalyl-CoA => acetyl-CoA + pyruvate  (mitochondria) Closed in the default model.

Subsystem: C5-branched dibasic acid metabolism